One subsystem of AGORA2 Enterococcus faecalis Merz204, a genome-scale metabolic model of Enterococcus faecalis Merz204, version 2.01: 11 reactions and 13 genes.

1. adenylsuccinate lyase, EC 4.3.2.2
   N6-(1,2-Dicarboxyethyl)-AMP <-> AMP + Fumarate  (cytosol)
   Genes: WU7_RS13420

2. adenylosuccinate lyase, EC 4.3.2.2
   (S)-2-[5-Amino-1-(5-phospho-D-ribosyl)imidazole-4-carboxamido]succinate <-> 5-Amino-1-(5-Phospho-D-ribosyl)imidazole-4-carboxamide + Fumarate  (cytosol)
   Genes: WU7_RS13420

3. Phosphoribosylaminoimidazolecarboxamide Formyltransferase, EC 2.1.2.3
   10-Formyltetrahydrofolate + 5-Amino-1-(5-Phospho-D-ribosyl)imidazole-4-carboxamide <-> 5-Formamido-1-(5-phospho-D-ribosyl)imidazole-4-carboxamide + 5,6,7,8-Tetrahydrofolate  (cytosol)
   Genes: 1169249.3.1681_12.peg

4. IMP Cyclohydrolase, EC 2.1.2.3, 3.5.4.10
   H2O + IMP <-> 5-Formamido-1-(5-phospho-D-ribosyl)imidazole-4-carboxamide  (cytosol)
   Genes: 1169249.3.1681_12.peg

5. Glutamine Phosphoribosyldiphosphate Amidotransferase, EC 2.4.2.14
   L-glutamine + H2O + 5-Phospho-alpha-D-ribose 1-diphosphate -> L-glutamate + Diphosphate + 5-Phospho-beta-D-ribosylamine  (cytosol)
   Genes: 1169249.3.1684.peg

6. phosphoribosylglycinamide synthetase, EC 6.3.4.13
   ATP + Glycine + 5-Phospho-beta-D-ribosylamine -> ADP + N1-(5-Phospho-D-ribosyl)glycinamide + H+ + phosphate  (cytosol)
   Genes: 1169249.3.1680.peg

7. phosphoribosylglycinamide formyltransferase, irreversible, EC 2.1.2.2
   10-Formyltetrahydrofolate + N1-(5-Phospho-D-ribosyl)glycinamide -> N2-Formyl-N1-(5-phospho-D-ribosyl)glycinamide + H+ + 5,6,7,8-Tetrahydrofolate  (cytosol)
   Genes: 1169249.3.1682_3.peg

8. Phosphoribosylformylglycinamidine Synthase, EC 6.3.5.3
   ATP + N2-Formyl-N1-(5-phospho-D-ribosyl)glycinamide + L-glutamine + H2O -> ADP + 2-(Formamido)-N1-(5-phospho-D-ribosyl)acetamidine + L-glutamate + H+ + phosphate  (cytosol)
   Genes: 1169249.3.1685_5.peg or 1169249.3.1686_6.peg or 1169249.3.1687_7.peg

9. phosphoribosylaminoimidazole synthase, EC 6.3.3.1
   ATP + 2-(Formamido)-N1-(5-phospho-D-ribosyl)acetamidine -> ADP + 5-amino-1-(5-phospho-D-ribosyl)imidazole + 2 H+ + phosphate  (cytosol)
   Genes: 1169249.3.1683_8.peg

10. Phosphoribosylaminoimidazole carboxylase, EC 4.1.1.21
   5-amino-1-(5-phospho-D-ribosyl)imidazole + ATP + Bicarbonate -> 5-amino-1-(5-phospho-D-ribosyl)imidazole-4-carboxylate + ADP + H+ + phosphate  (cytosol)
   Genes: 1169249.3.1689_9.peg or 1169249.3.1690_22.peg or 1169249.3.1971_15.peg

11. phosphoribosylaminoimidazolesuccinocarboxamide synthase, EC 6.3.2.6
   5-amino-1-(5-phospho-D-ribosyl)imidazole-4-carboxylate + L-aspartate + ATP -> (S)-2-[5-Amino-1-(5-phospho-D-ribosyl)imidazole-4-carboxamido]succinate + ADP + H+ + phosphate  (cytosol)
   Genes: 1169249.3.1688_10.peg

Subsystem: Purine synthesis